Model Exported from COBRA Toolbox (hongzhonglu/yeast_GEM_multi_omics_analysis): N-glycan biosynthesis
Organism: Saccharomyces cerevisiae S288C
7 reactions and 17 genes.

1. alpha 1,2-mannosyltransferase
   beta-D-mannosyldiacetylchitobiosyldiphosphodolichol + GDP-alpha-D-mannose + H+ → alpha-D-mannosyl-beta-D-mannosyldiacetylchitobiosyldiphosphodolichol + GDP  (cytoplasm)
   Genes: KTR4 or KTR3 or KRE2 or YUR1 or KTR2 or KTR5 or KTR1 or KTR6
   Note: model.S(604,171) curated (PR #222)

2. dolichyl-phosphate D-mannosyltransferase
   dolichyl phosphate + GDP-alpha-D-mannose → dolichyl D-mannosyl phosphate + GDP + H+  (cytoplasm)
   Genes: DPM1
   Note: model.S(601,318) curated (PR #222)

3. dolichyl-phosphate-mannose--protein mannosyltransferase
   dolichyl D-mannosyl phosphate → dolichyl phosphate + mannan  (cytoplasm)
   Genes: (PMT2 and PMT1) or PMT5 or PMT4 or PMT3
   Note: model.S(602,319) curated (PR #222)

4. Dolichyl-diphosphate phosphohydrolase
   H+ + H2O + Dolichyl diphosphate ⇌ dolichyl phosphate + phosphate  (cytoplasm)
   Genes: CAX4
   Note: added after new annotation (PR #142) | model.S(602,3615) curated (PR #222)

5. dolichyl beta-D-glucosyl phosphate:D-Man-alpha-(1->2)-D-Man-alpha-(1->2)-D-Man-alpha-(1->3)-[D-Man-alpha-(1->2)-D-Man-alpha-(1->3)-[D-Man-alpha-(1->2)-D-Man-alpha-(1->6)]-D-Man-alpha-(1->6)]-D-Man-beta-(1->4)-D-GlcNAc-beta-(1->4)-D-GlcNAc-diphosphodolichol alpha-1,3-glucosyltransferase
   H+ + Dolichyl beta-D-glucosyl phosphate + G00007 ⇌ dolichyl phosphate + G10598  (cytoplasm)
   Genes: ALG6
   Note: added after new annotation (PR #142) | model.S(602,3681) curated (PR #222)

6. GDP-mannose:glycolipid 1,2-alpha-D-mannosyltransferase
   2 GDP-alpha-D-mannose + G00005 ⇌ 2 H+ + 2 GDP + G10526  (cytoplasm)
   Genes: ALG11
   Note: added after new annotation (PR #142)

7. GDP-mannose:glycolipid 1,2-alpha-D-mannosyltransferase
   2 GDP-alpha-D-mannose + G10526 ⇌ 2 H+ + 2 GDP + G00006  (cytoplasm)
   Genes: ALG11
   Note: added after new annotation (PR #142)